modelKMX_BGL (edkerk/pcSecYeastSpecies): Reactions with no subsystem (part 96 of 113)
Organism: an organism or community that the file does not name
17128 reactions and 738 genes.

- 3553 ATP + 7106 H2O + 3553 GTP + 85 Val-tRNA(Val) + 158 Ile-tRNA(Ile) + 189 Leu-tRNA(Leu) + 35 Trp-tRNA(Trp) + 36 Met-tRNA(Met) + 31 Cys-tRNA(Cys) + 35 His-tRNA(His) + 77 Tyr-tRNA(Tyr) + 82 Ala-tRNA(Ala) + 79 Asn-tRNA(Asn) + 69 Gln-tRNA(Gln) + 86 Gly-tRNA(Gly) + 92 Lys-tRNA(Lys) + 138 Phe-tRNA(Phe) + 75 Pro-tRNA(Pro) + 151 Ser-tRNA(Ser) + 103 Thr-tRNA(Thr) + 74 Asp-tRNA(Asp) + 89 s_0428 + 92 s_0748 -> 7106 H+ + 3553 ADP + 7106 phosphate + 3553 GDP + 85 tRNA(Val), cytoplasmic + 158 tRNA(Ile), cytoplasmic + 189 tRNA(Leu), cytoplasmic + 35 tRNA(Trp), cytoplasmic + 36 tRNA(Met), cytoplasmic + 31 tRNA(Cys), cytoplasmic + 35 tRNA(His), cytoplasmic + 77 tRNA(Tyr), cytoplasmic + 82 tRNA(Ala), cytoplasmic + 79 tRNA(Asn), cytoplasmic + 69 tRNA(Gln), cytoplasmic + 86 tRNA(Gly), cytoplasmic + 92 tRNA(Lys), cytoplasmic + 138 tRNA(Phe), cytoplasmic + 75 tRNA(Pro), cytoplasmic + 151 tRNA(Ser), cytoplasmic + 103 tRNA(Thr), cytoplasmic + 74 tRNA(Asp), cytoplasmic + KLMA 80197 peptide + 89 s_1583 + 92 s_1591 in the cytoplasm. r_KLMA_80197_peptide_translation, no gene assigned.
- 1113 ATP + 2226 H2O + 1113 GTP + 19 Val-tRNA(Val) + 34 Ile-tRNA(Ile) + 49 Leu-tRNA(Leu) + 12 Trp-tRNA(Trp) + 15 Met-tRNA(Met) + 3 Cys-tRNA(Cys) + 13 His-tRNA(His) + 28 Tyr-tRNA(Tyr) + 32 Ala-tRNA(Ala) + 22 Asn-tRNA(Asn) + 15 Gln-tRNA(Gln) + 48 Gly-tRNA(Gly) + 41 Lys-tRNA(Lys) + 29 Phe-tRNA(Phe) + 35 Pro-tRNA(Pro) + 25 Ser-tRNA(Ser) + 36 Thr-tRNA(Thr) + 39 Asp-tRNA(Asp) + 19 s_0428 + 42 s_0748 -> 2226 H+ + 1113 ADP + 2226 phosphate + 1113 GDP + 19 tRNA(Val), cytoplasmic + 34 tRNA(Ile), cytoplasmic + 49 tRNA(Leu), cytoplasmic + 12 tRNA(Trp), cytoplasmic + 15 tRNA(Met), cytoplasmic + 3 tRNA(Cys), cytoplasmic + 13 tRNA(His), cytoplasmic + 28 tRNA(Tyr), cytoplasmic + 32 tRNA(Ala), cytoplasmic + 22 tRNA(Asn), cytoplasmic + 15 tRNA(Gln), cytoplasmic + 48 tRNA(Gly), cytoplasmic + 41 tRNA(Lys), cytoplasmic + 29 tRNA(Phe), cytoplasmic + 35 tRNA(Pro), cytoplasmic + 25 tRNA(Ser), cytoplasmic + 36 tRNA(Thr), cytoplasmic + 39 tRNA(Asp), cytoplasmic + KLMA 80200 peptide + 19 s_1583 + 42 s_1591 in the cytoplasm. r_KLMA_80200_peptide_translation, no gene assigned.
- 693 ATP + 1386 H2O + 693 GTP + 32 Val-tRNA(Val) + 24 Ile-tRNA(Ile) + 36 Leu-tRNA(Leu) + 5 Trp-tRNA(Trp) + 7 Met-tRNA(Met) + 6 Cys-tRNA(Cys) + 3 His-tRNA(His) + 11 Tyr-tRNA(Tyr) + 22 Ala-tRNA(Ala) + 18 Asn-tRNA(Asn) + 10 Gln-tRNA(Gln) + 24 Gly-tRNA(Gly) + 26 Lys-tRNA(Lys) + 31 Phe-tRNA(Phe) + 10 Pro-tRNA(Pro) + 33 Ser-tRNA(Ser) + 18 Thr-tRNA(Thr) + 9 Asp-tRNA(Asp) + 7 s_0428 + 14 s_0748 -> 1386 H+ + 693 ADP + 1386 phosphate + 693 GDP + 32 tRNA(Val), cytoplasmic + 24 tRNA(Ile), cytoplasmic + 36 tRNA(Leu), cytoplasmic + 5 tRNA(Trp), cytoplasmic + 7 tRNA(Met), cytoplasmic + 6 tRNA(Cys), cytoplasmic + 3 tRNA(His), cytoplasmic + 11 tRNA(Tyr), cytoplasmic + 22 tRNA(Ala), cytoplasmic + 18 tRNA(Asn), cytoplasmic + 10 tRNA(Gln), cytoplasmic + 24 tRNA(Gly), cytoplasmic + 26 tRNA(Lys), cytoplasmic + 31 tRNA(Phe), cytoplasmic + 10 tRNA(Pro), cytoplasmic + 33 tRNA(Ser), cytoplasmic + 18 tRNA(Thr), cytoplasmic + 9 tRNA(Asp), cytoplasmic + KLMA 80204 peptide + 7 s_1583 + 14 s_1591 in the cytoplasm. r_KLMA_80204_peptide_translation, no gene assigned.
- 1113 ATP + 2226 H2O + 1113 GTP + 19 Val-tRNA(Val) + 34 Ile-tRNA(Ile) + 49 Leu-tRNA(Leu) + 12 Trp-tRNA(Trp) + 15 Met-tRNA(Met) + 3 Cys-tRNA(Cys) + 13 His-tRNA(His) + 28 Tyr-tRNA(Tyr) + 32 Ala-tRNA(Ala) + 22 Asn-tRNA(Asn) + 15 Gln-tRNA(Gln) + 48 Gly-tRNA(Gly) + 41 Lys-tRNA(Lys) + 29 Phe-tRNA(Phe) + 35 Pro-tRNA(Pro) + 25 Ser-tRNA(Ser) + 36 Thr-tRNA(Thr) + 39 Asp-tRNA(Asp) + 19 s_0428 + 42 s_0748 -> 2226 H+ + 1113 ADP + 2226 phosphate + 1113 GDP + 19 tRNA(Val), cytoplasmic + 34 tRNA(Ile), cytoplasmic + 49 tRNA(Leu), cytoplasmic + 12 tRNA(Trp), cytoplasmic + 15 tRNA(Met), cytoplasmic + 3 tRNA(Cys), cytoplasmic + 13 tRNA(His), cytoplasmic + 28 tRNA(Tyr), cytoplasmic + 32 tRNA(Ala), cytoplasmic + 22 tRNA(Asn), cytoplasmic + 15 tRNA(Gln), cytoplasmic + 48 tRNA(Gly), cytoplasmic + 41 tRNA(Lys), cytoplasmic + 29 tRNA(Phe), cytoplasmic + 35 tRNA(Pro), cytoplasmic + 25 tRNA(Ser), cytoplasmic + 36 tRNA(Thr), cytoplasmic + 39 tRNA(Asp), cytoplasmic + KLMA 80208 peptide + 19 s_1583 + 42 s_1591 in the cytoplasm. r_KLMA_80208_peptide_translation, no gene assigned.
- 547 ATP + 1094 H2O + 547 GTP + 29 Val-tRNA(Val) + 16 Ile-tRNA(Ile) + 25 Leu-tRNA(Leu) + Trp-tRNA(Trp) + 4 Met-tRNA(Met) + 5 Cys-tRNA(Cys) + 7 His-tRNA(His) + 7 Tyr-tRNA(Tyr) + 20 Ala-tRNA(Ala) + 9 Asn-tRNA(Asn) + 11 Gln-tRNA(Gln) + 20 Gly-tRNA(Gly) + 19 Lys-tRNA(Lys) + 12 Phe-tRNA(Phe) + 13 Pro-tRNA(Pro) + 21 Ser-tRNA(Ser) + 9 Thr-tRNA(Thr) + 18 Asp-tRNA(Asp) + 13 s_0428 + 14 s_0748 -> 1094 H+ + 547 ADP + 1094 phosphate + 547 GDP + 29 tRNA(Val), cytoplasmic + 16 tRNA(Ile), cytoplasmic + 25 tRNA(Leu), cytoplasmic + tRNA(Trp), cytoplasmic + 4 tRNA(Met), cytoplasmic + 5 tRNA(Cys), cytoplasmic + 7 tRNA(His), cytoplasmic + 7 tRNA(Tyr), cytoplasmic + 20 tRNA(Ala), cytoplasmic + 9 tRNA(Asn), cytoplasmic + 11 tRNA(Gln), cytoplasmic + 20 tRNA(Gly), cytoplasmic + 19 tRNA(Lys), cytoplasmic + 12 tRNA(Phe), cytoplasmic + 13 tRNA(Pro), cytoplasmic + 21 tRNA(Ser), cytoplasmic + 9 tRNA(Thr), cytoplasmic + 18 tRNA(Asp), cytoplasmic + KLMA 80221 peptide + 13 s_1583 + 14 s_1591 in the cytoplasm. r_KLMA_80221_peptide_translation, no gene assigned.
- 1113 ATP + 2226 H2O + 1113 GTP + 19 Val-tRNA(Val) + 34 Ile-tRNA(Ile) + 49 Leu-tRNA(Leu) + 12 Trp-tRNA(Trp) + 15 Met-tRNA(Met) + 3 Cys-tRNA(Cys) + 13 His-tRNA(His) + 28 Tyr-tRNA(Tyr) + 32 Ala-tRNA(Ala) + 22 Asn-tRNA(Asn) + 15 Gln-tRNA(Gln) + 48 Gly-tRNA(Gly) + 41 Lys-tRNA(Lys) + 29 Phe-tRNA(Phe) + 35 Pro-tRNA(Pro) + 25 Ser-tRNA(Ser) + 36 Thr-tRNA(Thr) + 39 Asp-tRNA(Asp) + 19 s_0428 + 42 s_0748 -> 2226 H+ + 1113 ADP + 2226 phosphate + 1113 GDP + 19 tRNA(Val), cytoplasmic + 34 tRNA(Ile), cytoplasmic + 49 tRNA(Leu), cytoplasmic + 12 tRNA(Trp), cytoplasmic + 15 tRNA(Met), cytoplasmic + 3 tRNA(Cys), cytoplasmic + 13 tRNA(His), cytoplasmic + 28 tRNA(Tyr), cytoplasmic + 32 tRNA(Ala), cytoplasmic + 22 tRNA(Asn), cytoplasmic + 15 tRNA(Gln), cytoplasmic + 48 tRNA(Gly), cytoplasmic + 41 tRNA(Lys), cytoplasmic + 29 tRNA(Phe), cytoplasmic + 35 tRNA(Pro), cytoplasmic + 25 tRNA(Ser), cytoplasmic + 36 tRNA(Thr), cytoplasmic + 39 tRNA(Asp), cytoplasmic + KLMA 80225 peptide + 19 s_1583 + 42 s_1591 in the cytoplasm. r_KLMA_80225_peptide_translation, no gene assigned.
- 251 ATP + 502 H2O + 251 GTP + 13 Val-tRNA(Val) + 8 Ile-tRNA(Ile) + 20 Leu-tRNA(Leu) + 2 Met-tRNA(Met) + Cys-tRNA(Cys) + 2 His-tRNA(His) + 2 Tyr-tRNA(Tyr) + 8 Ala-tRNA(Ala) + 8 Asn-tRNA(Asn) + 7 Gln-tRNA(Gln) + 6 Gly-tRNA(Gly) + 7 Lys-tRNA(Lys) + 15 Phe-tRNA(Phe) + 3 Pro-tRNA(Pro) + 12 Ser-tRNA(Ser) + 4 Thr-tRNA(Thr) + 2 Asp-tRNA(Asp) + 3 s_0428 + 2 s_0748 -> 502 H+ + 251 ADP + 502 phosphate + 251 GDP + 13 tRNA(Val), cytoplasmic + 8 tRNA(Ile), cytoplasmic + 20 tRNA(Leu), cytoplasmic + 2 tRNA(Met), cytoplasmic + tRNA(Cys), cytoplasmic + 2 tRNA(His), cytoplasmic + 2 tRNA(Tyr), cytoplasmic + 8 tRNA(Ala), cytoplasmic + 8 tRNA(Asn), cytoplasmic + 7 tRNA(Gln), cytoplasmic + 6 tRNA(Gly), cytoplasmic + 7 tRNA(Lys), cytoplasmic + 15 tRNA(Phe), cytoplasmic + 3 tRNA(Pro), cytoplasmic + 12 tRNA(Ser), cytoplasmic + 4 tRNA(Thr), cytoplasmic + 2 tRNA(Asp), cytoplasmic + KLMA 80229 peptide + 3 s_1583 + 2 s_1591 in the cytoplasm. r_KLMA_80229_peptide_translation, no gene assigned.
- 1451 ATP + 2902 H2O + 1451 GTP + 45 Val-tRNA(Val) + 57 Ile-tRNA(Ile) + 77 Leu-tRNA(Leu) + 5 Trp-tRNA(Trp) + 21 Met-tRNA(Met) + 5 Cys-tRNA(Cys) + 10 His-tRNA(His) + 27 Tyr-tRNA(Tyr) + 40 Ala-tRNA(Ala) + 41 Asn-tRNA(Asn) + 17 Gln-tRNA(Gln) + 48 Gly-tRNA(Gly) + 45 Lys-tRNA(Lys) + 57 Phe-tRNA(Phe) + 36 Pro-tRNA(Pro) + 75 Ser-tRNA(Ser) + 37 Thr-tRNA(Thr) + 31 Asp-tRNA(Asp) + 25 s_0428 + 26 s_0748 -> 2902 H+ + 1451 ADP + 2902 phosphate + 1451 GDP + 45 tRNA(Val), cytoplasmic + 57 tRNA(Ile), cytoplasmic + 77 tRNA(Leu), cytoplasmic + 5 tRNA(Trp), cytoplasmic + 21 tRNA(Met), cytoplasmic + 5 tRNA(Cys), cytoplasmic + 10 tRNA(His), cytoplasmic + 27 tRNA(Tyr), cytoplasmic + 40 tRNA(Ala), cytoplasmic + 41 tRNA(Asn), cytoplasmic + 17 tRNA(Gln), cytoplasmic + 48 tRNA(Gly), cytoplasmic + 45 tRNA(Lys), cytoplasmic + 57 tRNA(Phe), cytoplasmic + 36 tRNA(Pro), cytoplasmic + 75 tRNA(Ser), cytoplasmic + 37 tRNA(Thr), cytoplasmic + 31 tRNA(Asp), cytoplasmic + KLMA 80233 peptide + 25 s_1583 + 26 s_1591 in the cytoplasm. r_KLMA_80233_peptide_translation, no gene assigned.
- 525 ATP + 1050 H2O + 525 GTP + 15 Val-tRNA(Val) + 24 Ile-tRNA(Ile) + 23 Leu-tRNA(Leu) + 5 Met-tRNA(Met) + Cys-tRNA(Cys) + 9 His-tRNA(His) + 5 Tyr-tRNA(Tyr) + 14 Ala-tRNA(Ala) + 18 Asn-tRNA(Asn) + 25 Gln-tRNA(Gln) + 7 Gly-tRNA(Gly) + 16 Lys-tRNA(Lys) + 5 Phe-tRNA(Phe) + 5 Pro-tRNA(Pro) + 19 Ser-tRNA(Ser) + 17 Thr-tRNA(Thr) + 14 Asp-tRNA(Asp) + 13 s_0428 + 27 s_0748 -> 1050 H+ + 525 ADP + 1050 phosphate + 525 GDP + 15 tRNA(Val), cytoplasmic + 24 tRNA(Ile), cytoplasmic + 23 tRNA(Leu), cytoplasmic + 5 tRNA(Met), cytoplasmic + tRNA(Cys), cytoplasmic + 9 tRNA(His), cytoplasmic + 5 tRNA(Tyr), cytoplasmic + 14 tRNA(Ala), cytoplasmic + 18 tRNA(Asn), cytoplasmic + 25 tRNA(Gln), cytoplasmic + 7 tRNA(Gly), cytoplasmic + 16 tRNA(Lys), cytoplasmic + 5 tRNA(Phe), cytoplasmic + 5 tRNA(Pro), cytoplasmic + 19 tRNA(Ser), cytoplasmic + 17 tRNA(Thr), cytoplasmic + 14 tRNA(Asp), cytoplasmic + KLMA 80235 peptide + 13 s_1583 + 27 s_1591 in the cytoplasm. r_KLMA_80235_peptide_translation, no gene assigned.
- 577 ATP + 1154 H2O + 577 GTP + 17 Val-tRNA(Val) + 10 Ile-tRNA(Ile) + 18 Leu-tRNA(Leu) + 7 Trp-tRNA(Trp) + 7 Met-tRNA(Met) + 5 Cys-tRNA(Cys) + 7 His-tRNA(His) + 9 Tyr-tRNA(Tyr) + 15 Ala-tRNA(Ala) + 15 Asn-tRNA(Asn) + 11 Gln-tRNA(Gln) + 20 Gly-tRNA(Gly) + 21 Lys-tRNA(Lys) + 14 Phe-tRNA(Phe) + 24 Pro-tRNA(Pro) + 21 Ser-tRNA(Ser) + 14 Thr-tRNA(Thr) + 25 Asp-tRNA(Asp) + 11 s_0428 + 17 s_0748 -> 1154 H+ + 577 ADP + 1154 phosphate + 577 GDP + 17 tRNA(Val), cytoplasmic + 10 tRNA(Ile), cytoplasmic + 18 tRNA(Leu), cytoplasmic + 7 tRNA(Trp), cytoplasmic + 7 tRNA(Met), cytoplasmic + 5 tRNA(Cys), cytoplasmic + 7 tRNA(His), cytoplasmic + 9 tRNA(Tyr), cytoplasmic + 15 tRNA(Ala), cytoplasmic + 15 tRNA(Asn), cytoplasmic + 11 tRNA(Gln), cytoplasmic + 20 tRNA(Gly), cytoplasmic + 21 tRNA(Lys), cytoplasmic + 14 tRNA(Phe), cytoplasmic + 24 tRNA(Pro), cytoplasmic + 21 tRNA(Ser), cytoplasmic + 14 tRNA(Thr), cytoplasmic + 25 tRNA(Asp), cytoplasmic + KLMA 80238 peptide + 11 s_1583 + 17 s_1591 in the cytoplasm. r_KLMA_80238_peptide_translation, no gene assigned.
- 1147 ATP + 2294 H2O + 1147 GTP + 40 Val-tRNA(Val) + 49 Ile-tRNA(Ile) + 53 Leu-tRNA(Leu) + 7 Trp-tRNA(Trp) + 19 Met-tRNA(Met) + 9 Cys-tRNA(Cys) + 9 His-tRNA(His) + 17 Tyr-tRNA(Tyr) + 45 Ala-tRNA(Ala) + 21 Asn-tRNA(Asn) + 19 Gln-tRNA(Gln) + 47 Gly-tRNA(Gly) + 27 Lys-tRNA(Lys) + 38 Phe-tRNA(Phe) + 20 Pro-tRNA(Pro) + 49 Ser-tRNA(Ser) + 40 Thr-tRNA(Thr) + 23 Asp-tRNA(Asp) + 18 s_0428 + 23 s_0748 -> 2294 H+ + 1147 ADP + 2294 phosphate + 1147 GDP + 40 tRNA(Val), cytoplasmic + 49 tRNA(Ile), cytoplasmic + 53 tRNA(Leu), cytoplasmic + 7 tRNA(Trp), cytoplasmic + 19 tRNA(Met), cytoplasmic + 9 tRNA(Cys), cytoplasmic + 9 tRNA(His), cytoplasmic + 17 tRNA(Tyr), cytoplasmic + 45 tRNA(Ala), cytoplasmic + 21 tRNA(Asn), cytoplasmic + 19 tRNA(Gln), cytoplasmic + 47 tRNA(Gly), cytoplasmic + 27 tRNA(Lys), cytoplasmic + 38 tRNA(Phe), cytoplasmic + 20 tRNA(Pro), cytoplasmic + 49 tRNA(Ser), cytoplasmic + 40 tRNA(Thr), cytoplasmic + 23 tRNA(Asp), cytoplasmic + KLMA 80273 peptide + 18 s_1583 + 23 s_1591 in the cytoplasm. r_KLMA_80273_peptide_translation, no gene assigned.
- 875 ATP + 1750 H2O + 875 GTP + 19 Val-tRNA(Val) + 31 Ile-tRNA(Ile) + 69 Leu-tRNA(Leu) + 11 Trp-tRNA(Trp) + 11 Met-tRNA(Met) + 10 Cys-tRNA(Cys) + 9 His-tRNA(His) + 29 Tyr-tRNA(Tyr) + 18 Ala-tRNA(Ala) + 19 Asn-tRNA(Asn) + 11 Gln-tRNA(Gln) + 31 Gly-tRNA(Gly) + 20 Lys-tRNA(Lys) + 24 Phe-tRNA(Phe) + 20 Pro-tRNA(Pro) + 30 Ser-tRNA(Ser) + 25 Thr-tRNA(Thr) + 16 Asp-tRNA(Asp) + 15 s_0428 + 19 s_0748 -> 1750 H+ + 875 ADP + 1750 phosphate + 875 GDP + 19 tRNA(Val), cytoplasmic + 31 tRNA(Ile), cytoplasmic + 69 tRNA(Leu), cytoplasmic + 11 tRNA(Trp), cytoplasmic + 11 tRNA(Met), cytoplasmic + 10 tRNA(Cys), cytoplasmic + 9 tRNA(His), cytoplasmic + 29 tRNA(Tyr), cytoplasmic + 18 tRNA(Ala), cytoplasmic + 19 tRNA(Asn), cytoplasmic + 11 tRNA(Gln), cytoplasmic + 31 tRNA(Gly), cytoplasmic + 20 tRNA(Lys), cytoplasmic + 24 tRNA(Phe), cytoplasmic + 20 tRNA(Pro), cytoplasmic + 30 tRNA(Ser), cytoplasmic + 25 tRNA(Thr), cytoplasmic + 16 tRNA(Asp), cytoplasmic + KLMA 80276 peptide + 15 s_1583 + 19 s_1591 in the cytoplasm. r_KLMA_80276_peptide_translation, no gene assigned.
- 1033 ATP + 2066 H2O + 1033 GTP + 45 Val-tRNA(Val) + 34 Ile-tRNA(Ile) + 53 Leu-tRNA(Leu) + 14 Trp-tRNA(Trp) + 12 Met-tRNA(Met) + 7 Cys-tRNA(Cys) + 11 His-tRNA(His) + 23 Tyr-tRNA(Tyr) + 30 Ala-tRNA(Ala) + 12 Asn-tRNA(Asn) + 20 Gln-tRNA(Gln) + 29 Gly-tRNA(Gly) + 45 Lys-tRNA(Lys) + 25 Phe-tRNA(Phe) + 24 Pro-tRNA(Pro) + 36 Ser-tRNA(Ser) + 22 Thr-tRNA(Thr) + 26 Asp-tRNA(Asp) + 22 s_0428 + 26 s_0748 -> 2066 H+ + 1033 ADP + 2066 phosphate + 1033 GDP + 45 tRNA(Val), cytoplasmic + 34 tRNA(Ile), cytoplasmic + 53 tRNA(Leu), cytoplasmic + 14 tRNA(Trp), cytoplasmic + 12 tRNA(Met), cytoplasmic + 7 tRNA(Cys), cytoplasmic + 11 tRNA(His), cytoplasmic + 23 tRNA(Tyr), cytoplasmic + 30 tRNA(Ala), cytoplasmic + 12 tRNA(Asn), cytoplasmic + 20 tRNA(Gln), cytoplasmic + 29 tRNA(Gly), cytoplasmic + 45 tRNA(Lys), cytoplasmic + 25 tRNA(Phe), cytoplasmic + 24 tRNA(Pro), cytoplasmic + 36 tRNA(Ser), cytoplasmic + 22 tRNA(Thr), cytoplasmic + 26 tRNA(Asp), cytoplasmic + KLMA 80292 peptide + 22 s_1583 + 26 s_1591 in the cytoplasm. r_KLMA_80292_peptide_translation, no gene assigned.
- 589 ATP + 1178 H2O + 589 GTP + 26 Val-tRNA(Val) + 19 Ile-tRNA(Ile) + 23 Leu-tRNA(Leu) + 5 Trp-tRNA(Trp) + 8 Met-tRNA(Met) + 3 Cys-tRNA(Cys) + 10 His-tRNA(His) + 12 Tyr-tRNA(Tyr) + 15 Ala-tRNA(Ala) + 7 Asn-tRNA(Asn) + 10 Gln-tRNA(Gln) + 15 Gly-tRNA(Gly) + 21 Lys-tRNA(Lys) + 12 Phe-tRNA(Phe) + 15 Pro-tRNA(Pro) + 23 Ser-tRNA(Ser) + 17 Thr-tRNA(Thr) + 20 Asp-tRNA(Asp) + 9 s_0428 + 24 s_0748 -> 1178 H+ + 589 ADP + 1178 phosphate + 589 GDP + 26 tRNA(Val), cytoplasmic + 19 tRNA(Ile), cytoplasmic + 23 tRNA(Leu), cytoplasmic + 5 tRNA(Trp), cytoplasmic + 8 tRNA(Met), cytoplasmic + 3 tRNA(Cys), cytoplasmic + 10 tRNA(His), cytoplasmic + 12 tRNA(Tyr), cytoplasmic + 15 tRNA(Ala), cytoplasmic + 7 tRNA(Asn), cytoplasmic + 10 tRNA(Gln), cytoplasmic + 15 tRNA(Gly), cytoplasmic + 21 tRNA(Lys), cytoplasmic + 12 tRNA(Phe), cytoplasmic + 15 tRNA(Pro), cytoplasmic + 23 tRNA(Ser), cytoplasmic + 17 tRNA(Thr), cytoplasmic + 20 tRNA(Asp), cytoplasmic + KLMA 80294 peptide + 9 s_1583 + 24 s_1591 in the cytoplasm. r_KLMA_80294_peptide_translation, no gene assigned.
- 451 ATP + 902 H2O + 451 GTP + 15 Val-tRNA(Val) + 14 Ile-tRNA(Ile) + 25 Leu-tRNA(Leu) + 2 Trp-tRNA(Trp) + 8 Met-tRNA(Met) + 3 Cys-tRNA(Cys) + His-tRNA(His) + 4 Tyr-tRNA(Tyr) + 12 Ala-tRNA(Ala) + 11 Asn-tRNA(Asn) + 7 Gln-tRNA(Gln) + 15 Gly-tRNA(Gly) + 15 Lys-tRNA(Lys) + 8 Phe-tRNA(Phe) + 12 Pro-tRNA(Pro) + 12 Ser-tRNA(Ser) + 14 Thr-tRNA(Thr) + 13 Asp-tRNA(Asp) + 13 s_0428 + 21 s_0748 -> 902 H+ + 451 ADP + 902 phosphate + 451 GDP + 15 tRNA(Val), cytoplasmic + 14 tRNA(Ile), cytoplasmic + 25 tRNA(Leu), cytoplasmic + 2 tRNA(Trp), cytoplasmic + 8 tRNA(Met), cytoplasmic + 3 tRNA(Cys), cytoplasmic + tRNA(His), cytoplasmic + 4 tRNA(Tyr), cytoplasmic + 12 tRNA(Ala), cytoplasmic + 11 tRNA(Asn), cytoplasmic + 7 tRNA(Gln), cytoplasmic + 15 tRNA(Gly), cytoplasmic + 15 tRNA(Lys), cytoplasmic + 8 tRNA(Phe), cytoplasmic + 12 tRNA(Pro), cytoplasmic + 12 tRNA(Ser), cytoplasmic + 14 tRNA(Thr), cytoplasmic + 13 tRNA(Asp), cytoplasmic + KLMA 80296 peptide + 13 s_1583 + 21 s_1591 in the cytoplasm. r_KLMA_80296_peptide_translation, no gene assigned.
- 2775 ATP + 5550 H2O + 2775 GTP + 108 Val-tRNA(Val) + 85 Ile-tRNA(Ile) + 142 Leu-tRNA(Leu) + 16 Trp-tRNA(Trp) + 18 Met-tRNA(Met) + 12 Cys-tRNA(Cys) + 24 His-tRNA(His) + 45 Tyr-tRNA(Tyr) + 93 Ala-tRNA(Ala) + 61 Asn-tRNA(Asn) + 47 Gln-tRNA(Gln) + 95 Gly-tRNA(Gly) + 85 Lys-tRNA(Lys) + 58 Phe-tRNA(Phe) + 70 Pro-tRNA(Pro) + 110 Ser-tRNA(Ser) + 87 Thr-tRNA(Thr) + 90 Asp-tRNA(Asp) + 61 s_0428 + 80 s_0748 -> 5550 H+ + 2775 ADP + 5550 phosphate + 2775 GDP + 108 tRNA(Val), cytoplasmic + 85 tRNA(Ile), cytoplasmic + 142 tRNA(Leu), cytoplasmic + 16 tRNA(Trp), cytoplasmic + 18 tRNA(Met), cytoplasmic + 12 tRNA(Cys), cytoplasmic + 24 tRNA(His), cytoplasmic + 45 tRNA(Tyr), cytoplasmic + 93 tRNA(Ala), cytoplasmic + 61 tRNA(Asn), cytoplasmic + 47 tRNA(Gln), cytoplasmic + 95 tRNA(Gly), cytoplasmic + 85 tRNA(Lys), cytoplasmic + 58 tRNA(Phe), cytoplasmic + 70 tRNA(Pro), cytoplasmic + 110 tRNA(Ser), cytoplasmic + 87 tRNA(Thr), cytoplasmic + 90 tRNA(Asp), cytoplasmic + KLMA 80299 peptide + 61 s_1583 + 80 s_1591 in the cytoplasm. r_KLMA_80299_peptide_translation, no gene assigned.
- 319 ATP + 638 H2O + 319 GTP + 11 Val-tRNA(Val) + 6 Ile-tRNA(Ile) + 9 Leu-tRNA(Leu) + Trp-tRNA(Trp) + 4 Met-tRNA(Met) + 4 Cys-tRNA(Cys) + 5 His-tRNA(His) + 6 Tyr-tRNA(Tyr) + 8 Ala-tRNA(Ala) + 7 Asn-tRNA(Asn) + 8 Gln-tRNA(Gln) + 11 Gly-tRNA(Gly) + 15 Lys-tRNA(Lys) + 12 Phe-tRNA(Phe) + 6 Pro-tRNA(Pro) + 11 Ser-tRNA(Ser) + 5 Thr-tRNA(Thr) + 9 Asp-tRNA(Asp) + 8 s_0428 + 13 s_0748 -> 638 H+ + 319 ADP + 638 phosphate + 319 GDP + 11 tRNA(Val), cytoplasmic + 6 tRNA(Ile), cytoplasmic + 9 tRNA(Leu), cytoplasmic + tRNA(Trp), cytoplasmic + 4 tRNA(Met), cytoplasmic + 4 tRNA(Cys), cytoplasmic + 5 tRNA(His), cytoplasmic + 6 tRNA(Tyr), cytoplasmic + 8 tRNA(Ala), cytoplasmic + 7 tRNA(Asn), cytoplasmic + 8 tRNA(Gln), cytoplasmic + 11 tRNA(Gly), cytoplasmic + 15 tRNA(Lys), cytoplasmic + 12 tRNA(Phe), cytoplasmic + 6 tRNA(Pro), cytoplasmic + 11 tRNA(Ser), cytoplasmic + 5 tRNA(Thr), cytoplasmic + 9 tRNA(Asp), cytoplasmic + KLMA 80301 peptide + 8 s_1583 + 13 s_1591 in the cytoplasm. r_KLMA_80301_peptide_translation, no gene assigned.
- 1361 ATP + 2722 H2O + 1361 GTP + 44 Val-tRNA(Val) + 35 Ile-tRNA(Ile) + 67 Leu-tRNA(Leu) + 8 Trp-tRNA(Trp) + 5 Met-tRNA(Met) + 3 Cys-tRNA(Cys) + 17 His-tRNA(His) + 25 Tyr-tRNA(Tyr) + 65 Ala-tRNA(Ala) + 32 Asn-tRNA(Asn) + 26 Gln-tRNA(Gln) + 60 Gly-tRNA(Gly) + 41 Lys-tRNA(Lys) + 31 Phe-tRNA(Phe) + 38 Pro-tRNA(Pro) + 52 Ser-tRNA(Ser) + 32 Thr-tRNA(Thr) + 35 Asp-tRNA(Asp) + 22 s_0428 + 42 s_0748 -> 2722 H+ + 1361 ADP + 2722 phosphate + 1361 GDP + 44 tRNA(Val), cytoplasmic + 35 tRNA(Ile), cytoplasmic + 67 tRNA(Leu), cytoplasmic + 8 tRNA(Trp), cytoplasmic + 5 tRNA(Met), cytoplasmic + 3 tRNA(Cys), cytoplasmic + 17 tRNA(His), cytoplasmic + 25 tRNA(Tyr), cytoplasmic + 65 tRNA(Ala), cytoplasmic + 32 tRNA(Asn), cytoplasmic + 26 tRNA(Gln), cytoplasmic + 60 tRNA(Gly), cytoplasmic + 41 tRNA(Lys), cytoplasmic + 31 tRNA(Phe), cytoplasmic + 38 tRNA(Pro), cytoplasmic + 52 tRNA(Ser), cytoplasmic + 32 tRNA(Thr), cytoplasmic + 35 tRNA(Asp), cytoplasmic + KLMA 80302 peptide + 22 s_1583 + 42 s_1591 in the cytoplasm. r_KLMA_80302_peptide_translation, no gene assigned.
- 705 ATP + 1410 H2O + 705 GTP + 36 Val-tRNA(Val) + 22 Ile-tRNA(Ile) + 23 Leu-tRNA(Leu) + 5 Trp-tRNA(Trp) + 8 Met-tRNA(Met) + 6 Cys-tRNA(Cys) + 6 His-tRNA(His) + 13 Tyr-tRNA(Tyr) + 38 Ala-tRNA(Ala) + 11 Asn-tRNA(Asn) + 9 Gln-tRNA(Gln) + 43 Gly-tRNA(Gly) + 30 Lys-tRNA(Lys) + 8 Phe-tRNA(Phe) + 15 Pro-tRNA(Pro) + 19 Ser-tRNA(Ser) + 15 Thr-tRNA(Thr) + 15 Asp-tRNA(Asp) + 6 s_0428 + 24 s_0748 -> 1410 H+ + 705 ADP + 1410 phosphate + 705 GDP + 36 tRNA(Val), cytoplasmic + 22 tRNA(Ile), cytoplasmic + 23 tRNA(Leu), cytoplasmic + 5 tRNA(Trp), cytoplasmic + 8 tRNA(Met), cytoplasmic + 6 tRNA(Cys), cytoplasmic + 6 tRNA(His), cytoplasmic + 13 tRNA(Tyr), cytoplasmic + 38 tRNA(Ala), cytoplasmic + 11 tRNA(Asn), cytoplasmic + 9 tRNA(Gln), cytoplasmic + 43 tRNA(Gly), cytoplasmic + 30 tRNA(Lys), cytoplasmic + 8 tRNA(Phe), cytoplasmic + 15 tRNA(Pro), cytoplasmic + 19 tRNA(Ser), cytoplasmic + 15 tRNA(Thr), cytoplasmic + 15 tRNA(Asp), cytoplasmic + KLMA 80306 peptide + 6 s_1583 + 24 s_1591 in the cytoplasm. r_KLMA_80306_peptide_translation, no gene assigned.
- 1335 ATP + 2670 H2O + 1335 GTP + 51 Val-tRNA(Val) + 36 Ile-tRNA(Ile) + 53 Leu-tRNA(Leu) + 7 Trp-tRNA(Trp) + 15 Met-tRNA(Met) + 5 Cys-tRNA(Cys) + 12 His-tRNA(His) + 20 Tyr-tRNA(Tyr) + 56 Ala-tRNA(Ala) + 22 Asn-tRNA(Asn) + 14 Gln-tRNA(Gln) + 40 Gly-tRNA(Gly) + 59 Lys-tRNA(Lys) + 32 Phe-tRNA(Phe) + 30 Pro-tRNA(Pro) + 39 Ser-tRNA(Ser) + 33 Thr-tRNA(Thr) + 40 Asp-tRNA(Asp) + 36 s_0428 + 67 s_0748 -> 2670 H+ + 1335 ADP + 2670 phosphate + 1335 GDP + 51 tRNA(Val), cytoplasmic + 36 tRNA(Ile), cytoplasmic + 53 tRNA(Leu), cytoplasmic + 7 tRNA(Trp), cytoplasmic + 15 tRNA(Met), cytoplasmic + 5 tRNA(Cys), cytoplasmic + 12 tRNA(His), cytoplasmic + 20 tRNA(Tyr), cytoplasmic + 56 tRNA(Ala), cytoplasmic + 22 tRNA(Asn), cytoplasmic + 14 tRNA(Gln), cytoplasmic + 40 tRNA(Gly), cytoplasmic + 59 tRNA(Lys), cytoplasmic + 32 tRNA(Phe), cytoplasmic + 30 tRNA(Pro), cytoplasmic + 39 tRNA(Ser), cytoplasmic + 33 tRNA(Thr), cytoplasmic + 40 tRNA(Asp), cytoplasmic + KLMA 80312 peptide + 36 s_1583 + 67 s_1591 in the cytoplasm. r_KLMA_80312_peptide_translation, no gene assigned.
- 1013 ATP + 2026 H2O + 1013 GTP + 42 Val-tRNA(Val) + 35 Ile-tRNA(Ile) + 47 Leu-tRNA(Leu) + 10 Trp-tRNA(Trp) + 9 Met-tRNA(Met) + 5 Cys-tRNA(Cys) + 14 His-tRNA(His) + 21 Tyr-tRNA(Tyr) + 27 Ala-tRNA(Ala) + 28 Asn-tRNA(Asn) + 19 Gln-tRNA(Gln) + 35 Gly-tRNA(Gly) + 31 Lys-tRNA(Lys) + 24 Phe-tRNA(Phe) + 20 Pro-tRNA(Pro) + 41 Ser-tRNA(Ser) + 20 Thr-tRNA(Thr) + 20 Asp-tRNA(Asp) + 18 s_0428 + 40 s_0748 -> 2026 H+ + 1013 ADP + 2026 phosphate + 1013 GDP + 42 tRNA(Val), cytoplasmic + 35 tRNA(Ile), cytoplasmic + 47 tRNA(Leu), cytoplasmic + 10 tRNA(Trp), cytoplasmic + 9 tRNA(Met), cytoplasmic + 5 tRNA(Cys), cytoplasmic + 14 tRNA(His), cytoplasmic + 21 tRNA(Tyr), cytoplasmic + 27 tRNA(Ala), cytoplasmic + 28 tRNA(Asn), cytoplasmic + 19 tRNA(Gln), cytoplasmic + 35 tRNA(Gly), cytoplasmic + 31 tRNA(Lys), cytoplasmic + 24 tRNA(Phe), cytoplasmic + 20 tRNA(Pro), cytoplasmic + 41 tRNA(Ser), cytoplasmic + 20 tRNA(Thr), cytoplasmic + 20 tRNA(Asp), cytoplasmic + KLMA 80317 peptide + 18 s_1583 + 40 s_1591 in the cytoplasm. r_KLMA_80317_peptide_translation, no gene assigned.
- 1143 ATP + 2286 H2O + 1143 GTP + 35 Val-tRNA(Val) + 34 Ile-tRNA(Ile) + 57 Leu-tRNA(Leu) + 7 Trp-tRNA(Trp) + 14 Met-tRNA(Met) + 3 Cys-tRNA(Cys) + 10 His-tRNA(His) + 26 Tyr-tRNA(Tyr) + 39 Ala-tRNA(Ala) + 26 Asn-tRNA(Asn) + 18 Gln-tRNA(Gln) + 40 Gly-tRNA(Gly) + 41 Lys-tRNA(Lys) + 20 Phe-tRNA(Phe) + 34 Pro-tRNA(Pro) + 40 Ser-tRNA(Ser) + 31 Thr-tRNA(Thr) + 32 Asp-tRNA(Asp) + 18 s_0428 + 46 s_0748 -> 2286 H+ + 1143 ADP + 2286 phosphate + 1143 GDP + 35 tRNA(Val), cytoplasmic + 34 tRNA(Ile), cytoplasmic + 57 tRNA(Leu), cytoplasmic + 7 tRNA(Trp), cytoplasmic + 14 tRNA(Met), cytoplasmic + 3 tRNA(Cys), cytoplasmic + 10 tRNA(His), cytoplasmic + 26 tRNA(Tyr), cytoplasmic + 39 tRNA(Ala), cytoplasmic + 26 tRNA(Asn), cytoplasmic + 18 tRNA(Gln), cytoplasmic + 40 tRNA(Gly), cytoplasmic + 41 tRNA(Lys), cytoplasmic + 20 tRNA(Phe), cytoplasmic + 34 tRNA(Pro), cytoplasmic + 40 tRNA(Ser), cytoplasmic + 31 tRNA(Thr), cytoplasmic + 32 tRNA(Asp), cytoplasmic + KLMA 80318 peptide + 18 s_1583 + 46 s_1591 in the cytoplasm. r_KLMA_80318_peptide_translation, no gene assigned.
- 127 ATP + 254 H2O + 127 GTP + 3 Val-tRNA(Val) + 6 Ile-tRNA(Ile) + 6 Leu-tRNA(Leu) + 2 Trp-tRNA(Trp) + 4 Met-tRNA(Met) + 2 His-tRNA(His) + 3 Tyr-tRNA(Tyr) + 5 Ala-tRNA(Ala) + 2 Asn-tRNA(Asn) + 3 Gln-tRNA(Gln) + 2 Gly-tRNA(Gly) + 6 Lys-tRNA(Lys) + 4 Phe-tRNA(Phe) + 7 Pro-tRNA(Pro) + 4 Ser-tRNA(Ser) + 3 s_0428 + s_0748 -> 254 H+ + 127 ADP + 254 phosphate + 127 GDP + 3 tRNA(Val), cytoplasmic + 6 tRNA(Ile), cytoplasmic + 6 tRNA(Leu), cytoplasmic + 2 tRNA(Trp), cytoplasmic + 4 tRNA(Met), cytoplasmic + 2 tRNA(His), cytoplasmic + 3 tRNA(Tyr), cytoplasmic + 5 tRNA(Ala), cytoplasmic + 2 tRNA(Asn), cytoplasmic + 3 tRNA(Gln), cytoplasmic + 2 tRNA(Gly), cytoplasmic + 6 tRNA(Lys), cytoplasmic + 4 tRNA(Phe), cytoplasmic + 7 tRNA(Pro), cytoplasmic + 4 tRNA(Ser), cytoplasmic + KLMA 80322 peptide + 3 s_1583 + s_1591 in the cytoplasm. r_KLMA_80322_peptide_translation, no gene assigned.
- 521 ATP + 1042 H2O + 521 GTP + 16 Val-tRNA(Val) + 26 Ile-tRNA(Ile) + 22 Leu-tRNA(Leu) + Trp-tRNA(Trp) + 5 Met-tRNA(Met) + Cys-tRNA(Cys) + 5 His-tRNA(His) + 10 Tyr-tRNA(Tyr) + 10 Ala-tRNA(Ala) + 13 Asn-tRNA(Asn) + 7 Gln-tRNA(Gln) + 7 Gly-tRNA(Gly) + 24 Lys-tRNA(Lys) + 14 Phe-tRNA(Phe) + 14 Pro-tRNA(Pro) + 15 Ser-tRNA(Ser) + 14 Thr-tRNA(Thr) + 15 Asp-tRNA(Asp) + 13 s_0428 + 28 s_0748 -> 1042 H+ + 521 ADP + 1042 phosphate + 521 GDP + 16 tRNA(Val), cytoplasmic + 26 tRNA(Ile), cytoplasmic + 22 tRNA(Leu), cytoplasmic + tRNA(Trp), cytoplasmic + 5 tRNA(Met), cytoplasmic + tRNA(Cys), cytoplasmic + 5 tRNA(His), cytoplasmic + 10 tRNA(Tyr), cytoplasmic + 10 tRNA(Ala), cytoplasmic + 13 tRNA(Asn), cytoplasmic + 7 tRNA(Gln), cytoplasmic + 7 tRNA(Gly), cytoplasmic + 24 tRNA(Lys), cytoplasmic + 14 tRNA(Phe), cytoplasmic + 14 tRNA(Pro), cytoplasmic + 15 tRNA(Ser), cytoplasmic + 14 tRNA(Thr), cytoplasmic + 15 tRNA(Asp), cytoplasmic + KLMA 80332 peptide + 13 s_1583 + 28 s_1591 in the cytoplasm. r_KLMA_80332_peptide_translation, no gene assigned.
- 307 ATP + 614 H2O + 307 GTP + 8 Val-tRNA(Val) + 11 Ile-tRNA(Ile) + 11 Leu-tRNA(Leu) + 2 Trp-tRNA(Trp) + 7 Met-tRNA(Met) + 5 Cys-tRNA(Cys) + 3 His-tRNA(His) + 7 Tyr-tRNA(Tyr) + 6 Ala-tRNA(Ala) + 5 Asn-tRNA(Asn) + 2 Gln-tRNA(Gln) + 20 Gly-tRNA(Gly) + 11 Lys-tRNA(Lys) + 3 Phe-tRNA(Phe) + 5 Pro-tRNA(Pro) + 7 Ser-tRNA(Ser) + 9 Thr-tRNA(Thr) + 9 Asp-tRNA(Asp) + 6 s_0428 + 16 s_0748 -> 614 H+ + 307 ADP + 614 phosphate + 307 GDP + 8 tRNA(Val), cytoplasmic + 11 tRNA(Ile), cytoplasmic + 11 tRNA(Leu), cytoplasmic + 2 tRNA(Trp), cytoplasmic + 7 tRNA(Met), cytoplasmic + 5 tRNA(Cys), cytoplasmic + 3 tRNA(His), cytoplasmic + 7 tRNA(Tyr), cytoplasmic + 6 tRNA(Ala), cytoplasmic + 5 tRNA(Asn), cytoplasmic + 2 tRNA(Gln), cytoplasmic + 20 tRNA(Gly), cytoplasmic + 11 tRNA(Lys), cytoplasmic + 3 tRNA(Phe), cytoplasmic + 5 tRNA(Pro), cytoplasmic + 7 tRNA(Ser), cytoplasmic + 9 tRNA(Thr), cytoplasmic + 9 tRNA(Asp), cytoplasmic + KLMA 80334 peptide + 6 s_1583 + 16 s_1591 in the cytoplasm. r_KLMA_80334_peptide_translation, no gene assigned.
- 1105 ATP + 2210 H2O + 1105 GTP + 31 Val-tRNA(Val) + 32 Ile-tRNA(Ile) + 57 Leu-tRNA(Leu) + 9 Trp-tRNA(Trp) + 15 Met-tRNA(Met) + 11 Cys-tRNA(Cys) + 13 His-tRNA(His) + 24 Tyr-tRNA(Tyr) + 24 Ala-tRNA(Ala) + 30 Asn-tRNA(Asn) + 23 Gln-tRNA(Gln) + 29 Gly-tRNA(Gly) + 40 Lys-tRNA(Lys) + 17 Phe-tRNA(Phe) + 22 Pro-tRNA(Pro) + 52 Ser-tRNA(Ser) + 25 Thr-tRNA(Thr) + 36 Asp-tRNA(Asp) + 24 s_0428 + 38 s_0748 -> 2210 H+ + 1105 ADP + 2210 phosphate + 1105 GDP + 31 tRNA(Val), cytoplasmic + 32 tRNA(Ile), cytoplasmic + 57 tRNA(Leu), cytoplasmic + 9 tRNA(Trp), cytoplasmic + 15 tRNA(Met), cytoplasmic + 11 tRNA(Cys), cytoplasmic + 13 tRNA(His), cytoplasmic + 24 tRNA(Tyr), cytoplasmic + 24 tRNA(Ala), cytoplasmic + 30 tRNA(Asn), cytoplasmic + 23 tRNA(Gln), cytoplasmic + 29 tRNA(Gly), cytoplasmic + 40 tRNA(Lys), cytoplasmic + 17 tRNA(Phe), cytoplasmic + 22 tRNA(Pro), cytoplasmic + 52 tRNA(Ser), cytoplasmic + 25 tRNA(Thr), cytoplasmic + 36 tRNA(Asp), cytoplasmic + KLMA 80336 peptide + 24 s_1583 + 38 s_1591 in the cytoplasm. r_KLMA_80336_peptide_translation, no gene assigned.
- 179 ATP + 358 H2O + 179 GTP + 10 Val-tRNA(Val) + 3 Ile-tRNA(Ile) + 10 Leu-tRNA(Leu) + 2 Met-tRNA(Met) + His-tRNA(His) + Tyr-tRNA(Tyr) + 10 Ala-tRNA(Ala) + 3 Asn-tRNA(Asn) + 5 Gln-tRNA(Gln) + 7 Gly-tRNA(Gly) + 8 Lys-tRNA(Lys) + 5 Phe-tRNA(Phe) + 3 Pro-tRNA(Pro) + 9 Ser-tRNA(Ser) + 3 Thr-tRNA(Thr) + 3 Asp-tRNA(Asp) + 4 s_0428 + 2 s_0748 -> 358 H+ + 179 ADP + 358 phosphate + 179 GDP + 10 tRNA(Val), cytoplasmic + 3 tRNA(Ile), cytoplasmic + 10 tRNA(Leu), cytoplasmic + 2 tRNA(Met), cytoplasmic + tRNA(His), cytoplasmic + tRNA(Tyr), cytoplasmic + 10 tRNA(Ala), cytoplasmic + 3 tRNA(Asn), cytoplasmic + 5 tRNA(Gln), cytoplasmic + 7 tRNA(Gly), cytoplasmic + 8 tRNA(Lys), cytoplasmic + 5 tRNA(Phe), cytoplasmic + 3 tRNA(Pro), cytoplasmic + 9 tRNA(Ser), cytoplasmic + 3 tRNA(Thr), cytoplasmic + 3 tRNA(Asp), cytoplasmic + KLMA 80337 peptide + 4 s_1583 + 2 s_1591 in the cytoplasm. r_KLMA_80337_peptide_translation, no gene assigned.
- 735 ATP + 1470 H2O + 735 GTP + 30 Val-tRNA(Val) + 21 Ile-tRNA(Ile) + 29 Leu-tRNA(Leu) + 4 Trp-tRNA(Trp) + 7 Met-tRNA(Met) + 11 Cys-tRNA(Cys) + 10 His-tRNA(His) + 13 Tyr-tRNA(Tyr) + 29 Ala-tRNA(Ala) + 11 Asn-tRNA(Asn) + 9 Gln-tRNA(Gln) + 36 Gly-tRNA(Gly) + 29 Lys-tRNA(Lys) + 15 Phe-tRNA(Phe) + 19 Pro-tRNA(Pro) + 22 Ser-tRNA(Ser) + 13 Thr-tRNA(Thr) + 17 Asp-tRNA(Asp) + 12 s_0428 + 30 s_0748 -> 1470 H+ + 735 ADP + 1470 phosphate + 735 GDP + 30 tRNA(Val), cytoplasmic + 21 tRNA(Ile), cytoplasmic + 29 tRNA(Leu), cytoplasmic + 4 tRNA(Trp), cytoplasmic + 7 tRNA(Met), cytoplasmic + 11 tRNA(Cys), cytoplasmic + 10 tRNA(His), cytoplasmic + 13 tRNA(Tyr), cytoplasmic + 29 tRNA(Ala), cytoplasmic + 11 tRNA(Asn), cytoplasmic + 9 tRNA(Gln), cytoplasmic + 36 tRNA(Gly), cytoplasmic + 29 tRNA(Lys), cytoplasmic + 15 tRNA(Phe), cytoplasmic + 19 tRNA(Pro), cytoplasmic + 22 tRNA(Ser), cytoplasmic + 13 tRNA(Thr), cytoplasmic + 17 tRNA(Asp), cytoplasmic + KLMA 80339 peptide + 12 s_1583 + 30 s_1591 in the cytoplasm. r_KLMA_80339_peptide_translation, no gene assigned.
- 1017 ATP + 2034 H2O + 1017 GTP + 32 Val-tRNA(Val) + 37 Ile-tRNA(Ile) + 41 Leu-tRNA(Leu) + 2 Trp-tRNA(Trp) + 16 Met-tRNA(Met) + 7 Cys-tRNA(Cys) + 15 His-tRNA(His) + 20 Tyr-tRNA(Tyr) + 35 Ala-tRNA(Ala) + 17 Asn-tRNA(Asn) + 27 Gln-tRNA(Gln) + 30 Gly-tRNA(Gly) + 37 Lys-tRNA(Lys) + 18 Phe-tRNA(Phe) + 28 Pro-tRNA(Pro) + 31 Ser-tRNA(Ser) + 31 Thr-tRNA(Thr) + 30 Asp-tRNA(Asp) + 19 s_0428 + 35 s_0748 -> 2034 H+ + 1017 ADP + 2034 phosphate + 1017 GDP + 32 tRNA(Val), cytoplasmic + 37 tRNA(Ile), cytoplasmic + 41 tRNA(Leu), cytoplasmic + 2 tRNA(Trp), cytoplasmic + 16 tRNA(Met), cytoplasmic + 7 tRNA(Cys), cytoplasmic + 15 tRNA(His), cytoplasmic + 20 tRNA(Tyr), cytoplasmic + 35 tRNA(Ala), cytoplasmic + 17 tRNA(Asn), cytoplasmic + 27 tRNA(Gln), cytoplasmic + 30 tRNA(Gly), cytoplasmic + 37 tRNA(Lys), cytoplasmic + 18 tRNA(Phe), cytoplasmic + 28 tRNA(Pro), cytoplasmic + 31 tRNA(Ser), cytoplasmic + 31 tRNA(Thr), cytoplasmic + 30 tRNA(Asp), cytoplasmic + KLMA 80344 peptide + 19 s_1583 + 35 s_1591 in the cytoplasm. r_KLMA_80344_peptide_translation, no gene assigned.
- 1539 ATP + 3078 H2O + 1539 GTP + 67 Val-tRNA(Val) + 39 Ile-tRNA(Ile) + 68 Leu-tRNA(Leu) + 10 Trp-tRNA(Trp) + 10 Met-tRNA(Met) + 3 Cys-tRNA(Cys) + 11 His-tRNA(His) + 27 Tyr-tRNA(Tyr) + 65 Ala-tRNA(Ala) + 36 Asn-tRNA(Asn) + 36 Gln-tRNA(Gln) + 39 Gly-tRNA(Gly) + 60 Lys-tRNA(Lys) + 37 Phe-tRNA(Phe) + 42 Pro-tRNA(Pro) + 46 Ser-tRNA(Ser) + 37 Thr-tRNA(Thr) + 46 Asp-tRNA(Asp) + 34 s_0428 + 56 s_0748 -> 3078 H+ + 1539 ADP + 3078 phosphate + 1539 GDP + 67 tRNA(Val), cytoplasmic + 39 tRNA(Ile), cytoplasmic + 68 tRNA(Leu), cytoplasmic + 10 tRNA(Trp), cytoplasmic + 10 tRNA(Met), cytoplasmic + 3 tRNA(Cys), cytoplasmic + 11 tRNA(His), cytoplasmic + 27 tRNA(Tyr), cytoplasmic + 65 tRNA(Ala), cytoplasmic + 36 tRNA(Asn), cytoplasmic + 36 tRNA(Gln), cytoplasmic + 39 tRNA(Gly), cytoplasmic + 60 tRNA(Lys), cytoplasmic + 37 tRNA(Phe), cytoplasmic + 42 tRNA(Pro), cytoplasmic + 46 tRNA(Ser), cytoplasmic + 37 tRNA(Thr), cytoplasmic + 46 tRNA(Asp), cytoplasmic + KLMA 80348 peptide + 34 s_1583 + 56 s_1591 in the cytoplasm. r_KLMA_80348_peptide_translation, no gene assigned.
- 647 ATP + 1294 H2O + 647 GTP + 21 Val-tRNA(Val) + 30 Ile-tRNA(Ile) + 33 Leu-tRNA(Leu) + 9 Met-tRNA(Met) + 6 Cys-tRNA(Cys) + 12 His-tRNA(His) + 7 Tyr-tRNA(Tyr) + 31 Ala-tRNA(Ala) + 17 Asn-tRNA(Asn) + 11 Gln-tRNA(Gln) + 17 Gly-tRNA(Gly) + 15 Lys-tRNA(Lys) + 7 Phe-tRNA(Phe) + 10 Pro-tRNA(Pro) + 22 Ser-tRNA(Ser) + 20 Thr-tRNA(Thr) + 22 Asp-tRNA(Asp) + 15 s_0428 + 18 s_0748 -> 1294 H+ + 647 ADP + 1294 phosphate + 647 GDP + 21 tRNA(Val), cytoplasmic + 30 tRNA(Ile), cytoplasmic + 33 tRNA(Leu), cytoplasmic + 9 tRNA(Met), cytoplasmic + 6 tRNA(Cys), cytoplasmic + 12 tRNA(His), cytoplasmic + 7 tRNA(Tyr), cytoplasmic + 31 tRNA(Ala), cytoplasmic + 17 tRNA(Asn), cytoplasmic + 11 tRNA(Gln), cytoplasmic + 17 tRNA(Gly), cytoplasmic + 15 tRNA(Lys), cytoplasmic + 7 tRNA(Phe), cytoplasmic + 10 tRNA(Pro), cytoplasmic + 22 tRNA(Ser), cytoplasmic + 20 tRNA(Thr), cytoplasmic + 22 tRNA(Asp), cytoplasmic + KLMA 80361 peptide + 15 s_1583 + 18 s_1591 in the cytoplasm. r_KLMA_80361_peptide_translation, no gene assigned.
- 1303 ATP + 2606 H2O + 1303 GTP + 44 Val-tRNA(Val) + 38 Ile-tRNA(Ile) + 47 Leu-tRNA(Leu) + Trp-tRNA(Trp) + 7 Met-tRNA(Met) + 2 Cys-tRNA(Cys) + 5 His-tRNA(His) + 12 Tyr-tRNA(Tyr) + 65 Ala-tRNA(Ala) + 32 Asn-tRNA(Asn) + 18 Gln-tRNA(Gln) + 55 Gly-tRNA(Gly) + 50 Lys-tRNA(Lys) + 28 Phe-tRNA(Phe) + 28 Pro-tRNA(Pro) + 42 Ser-tRNA(Ser) + 49 Thr-tRNA(Thr) + 45 Asp-tRNA(Asp) + 29 s_0428 + 54 s_0748 -> 2606 H+ + 1303 ADP + 2606 phosphate + 1303 GDP + 44 tRNA(Val), cytoplasmic + 38 tRNA(Ile), cytoplasmic + 47 tRNA(Leu), cytoplasmic + tRNA(Trp), cytoplasmic + 7 tRNA(Met), cytoplasmic + 2 tRNA(Cys), cytoplasmic + 5 tRNA(His), cytoplasmic + 12 tRNA(Tyr), cytoplasmic + 65 tRNA(Ala), cytoplasmic + 32 tRNA(Asn), cytoplasmic + 18 tRNA(Gln), cytoplasmic + 55 tRNA(Gly), cytoplasmic + 50 tRNA(Lys), cytoplasmic + 28 tRNA(Phe), cytoplasmic + 28 tRNA(Pro), cytoplasmic + 42 tRNA(Ser), cytoplasmic + 49 tRNA(Thr), cytoplasmic + 45 tRNA(Asp), cytoplasmic + KLMA 80367 peptide + 29 s_1583 + 54 s_1591 in the cytoplasm. r_KLMA_80367_peptide_translation, no gene assigned.
- 2149 ATP + 4298 H2O + 2149 GTP + 83 Val-tRNA(Val) + 71 Ile-tRNA(Ile) + 97 Leu-tRNA(Leu) + 22 Trp-tRNA(Trp) + 17 Met-tRNA(Met) + 11 Cys-tRNA(Cys) + 21 His-tRNA(His) + 49 Tyr-tRNA(Tyr) + 57 Ala-tRNA(Ala) + 45 Asn-tRNA(Asn) + 20 Gln-tRNA(Gln) + 54 Gly-tRNA(Gly) + 95 Lys-tRNA(Lys) + 50 Phe-tRNA(Phe) + 52 Pro-tRNA(Pro) + 61 Ser-tRNA(Ser) + 63 Thr-tRNA(Thr) + 75 Asp-tRNA(Asp) + 46 s_0428 + 85 s_0748 -> 4298 H+ + 2149 ADP + 4298 phosphate + 2149 GDP + 83 tRNA(Val), cytoplasmic + 71 tRNA(Ile), cytoplasmic + 97 tRNA(Leu), cytoplasmic + 22 tRNA(Trp), cytoplasmic + 17 tRNA(Met), cytoplasmic + 11 tRNA(Cys), cytoplasmic + 21 tRNA(His), cytoplasmic + 49 tRNA(Tyr), cytoplasmic + 57 tRNA(Ala), cytoplasmic + 45 tRNA(Asn), cytoplasmic + 20 tRNA(Gln), cytoplasmic + 54 tRNA(Gly), cytoplasmic + 95 tRNA(Lys), cytoplasmic + 50 tRNA(Phe), cytoplasmic + 52 tRNA(Pro), cytoplasmic + 61 tRNA(Ser), cytoplasmic + 63 tRNA(Thr), cytoplasmic + 75 tRNA(Asp), cytoplasmic + KLMA 80369 peptide + 46 s_1583 + 85 s_1591 in the cytoplasm. r_KLMA_80369_peptide_translation, no gene assigned.
- 1081 ATP + 2162 H2O + 1081 GTP + 25 Val-tRNA(Val) + 36 Ile-tRNA(Ile) + 71 Leu-tRNA(Leu) + 3 Trp-tRNA(Trp) + 10 Met-tRNA(Met) + 6 Cys-tRNA(Cys) + 13 His-tRNA(His) + 22 Tyr-tRNA(Tyr) + 20 Ala-tRNA(Ala) + 44 Asn-tRNA(Asn) + 21 Gln-tRNA(Gln) + 21 Gly-tRNA(Gly) + 46 Lys-tRNA(Lys) + 21 Phe-tRNA(Phe) + 23 Pro-tRNA(Pro) + 38 Ser-tRNA(Ser) + 28 Thr-tRNA(Thr) + 38 Asp-tRNA(Asp) + 22 s_0428 + 32 s_0748 -> 2162 H+ + 1081 ADP + 2162 phosphate + 1081 GDP + 25 tRNA(Val), cytoplasmic + 36 tRNA(Ile), cytoplasmic + 71 tRNA(Leu), cytoplasmic + 3 tRNA(Trp), cytoplasmic + 10 tRNA(Met), cytoplasmic + 6 tRNA(Cys), cytoplasmic + 13 tRNA(His), cytoplasmic + 22 tRNA(Tyr), cytoplasmic + 20 tRNA(Ala), cytoplasmic + 44 tRNA(Asn), cytoplasmic + 21 tRNA(Gln), cytoplasmic + 21 tRNA(Gly), cytoplasmic + 46 tRNA(Lys), cytoplasmic + 21 tRNA(Phe), cytoplasmic + 23 tRNA(Pro), cytoplasmic + 38 tRNA(Ser), cytoplasmic + 28 tRNA(Thr), cytoplasmic + 38 tRNA(Asp), cytoplasmic + KLMA 80375 peptide + 22 s_1583 + 32 s_1591 in the cytoplasm. r_KLMA_80375_peptide_translation, no gene assigned.
- 941 ATP + 1882 H2O + 941 GTP + 48 Val-tRNA(Val) + 29 Ile-tRNA(Ile) + 56 Leu-tRNA(Leu) + 13 Trp-tRNA(Trp) + 17 Met-tRNA(Met) + 8 Cys-tRNA(Cys) + 10 His-tRNA(His) + 26 Tyr-tRNA(Tyr) + 34 Ala-tRNA(Ala) + 19 Asn-tRNA(Asn) + 15 Gln-tRNA(Gln) + 13 Gly-tRNA(Gly) + 21 Lys-tRNA(Lys) + 28 Phe-tRNA(Phe) + 25 Pro-tRNA(Pro) + 31 Ser-tRNA(Ser) + 26 Thr-tRNA(Thr) + 13 Asp-tRNA(Asp) + 17 s_0428 + 21 s_0748 -> 1882 H+ + 941 ADP + 1882 phosphate + 941 GDP + 48 tRNA(Val), cytoplasmic + 29 tRNA(Ile), cytoplasmic + 56 tRNA(Leu), cytoplasmic + 13 tRNA(Trp), cytoplasmic + 17 tRNA(Met), cytoplasmic + 8 tRNA(Cys), cytoplasmic + 10 tRNA(His), cytoplasmic + 26 tRNA(Tyr), cytoplasmic + 34 tRNA(Ala), cytoplasmic + 19 tRNA(Asn), cytoplasmic + 15 tRNA(Gln), cytoplasmic + 13 tRNA(Gly), cytoplasmic + 21 tRNA(Lys), cytoplasmic + 28 tRNA(Phe), cytoplasmic + 25 tRNA(Pro), cytoplasmic + 31 tRNA(Ser), cytoplasmic + 26 tRNA(Thr), cytoplasmic + 13 tRNA(Asp), cytoplasmic + KLMA 80379 peptide + 17 s_1583 + 21 s_1591 in the cytoplasm. r_KLMA_80379_peptide_translation, no gene assigned.
- 1131 ATP + 2262 H2O + 1131 GTP + 34 Val-tRNA(Val) + 46 Ile-tRNA(Ile) + 55 Leu-tRNA(Leu) + 8 Trp-tRNA(Trp) + 22 Met-tRNA(Met) + 15 Cys-tRNA(Cys) + 6 His-tRNA(His) + 19 Tyr-tRNA(Tyr) + 43 Ala-tRNA(Ala) + 30 Asn-tRNA(Asn) + 12 Gln-tRNA(Gln) + 43 Gly-tRNA(Gly) + 30 Lys-tRNA(Lys) + 49 Phe-tRNA(Phe) + 18 Pro-tRNA(Pro) + 40 Ser-tRNA(Ser) + 43 Thr-tRNA(Thr) + 16 Asp-tRNA(Asp) + 14 s_0428 + 22 s_0748 -> 2262 H+ + 1131 ADP + 2262 phosphate + 1131 GDP + 34 tRNA(Val), cytoplasmic + 46 tRNA(Ile), cytoplasmic + 55 tRNA(Leu), cytoplasmic + 8 tRNA(Trp), cytoplasmic + 22 tRNA(Met), cytoplasmic + 15 tRNA(Cys), cytoplasmic + 6 tRNA(His), cytoplasmic + 19 tRNA(Tyr), cytoplasmic + 43 tRNA(Ala), cytoplasmic + 30 tRNA(Asn), cytoplasmic + 12 tRNA(Gln), cytoplasmic + 43 tRNA(Gly), cytoplasmic + 30 tRNA(Lys), cytoplasmic + 49 tRNA(Phe), cytoplasmic + 18 tRNA(Pro), cytoplasmic + 40 tRNA(Ser), cytoplasmic + 43 tRNA(Thr), cytoplasmic + 16 tRNA(Asp), cytoplasmic + KLMA 80389 peptide + 14 s_1583 + 22 s_1591 in the cytoplasm. r_KLMA_80389_peptide_translation, no gene assigned.